Pyrimidine metabolism in Moraxella catarrhalis RH4
Subsystem of 749219.3 (emmamglass/PATHGENN), a genome-scale metabolic model of Moraxella catarrhalis RH4. It holds 40 reactions and 39 genes.
The model file names no subsystems; reactions are grouped by the subsystem or pathway that their identifiers have in BiGG, VMH, KEGG or MetaCyc, so a group may be only a fragment of its pathway.
Identifiers like mct:MCR_1119 are KEGG genes, often of other species, which seem to stand in for this genome's matching genes.

1. CARBPSYN-RXN (rxn38060_c), EC 6.3.5.5
   2 ATP + L-Glutamine + H2CO3 + H2O => 2 ADP + Phosphate + L-Glutamate + 2 H+ + Carbamoylphosphate  (cytosol)
   Genes: haxi:HAALTHF_04080n or mct:MCR_1119 or mct:MCR_1126

2. ASPCARBTRANS-RXN (rxn35448_c), EC 2.1.3.2
   L-Aspartate + Carbamoylphosphate => Phosphate + H+ + N-Carbamoyl-L-aspartate  (cytosol)
   Genes: mct:MCR_0404

3. Dihydroorotase (rxn35449_c), EC 3.5.2.3
   N-Carbamoyl-L-aspartate + H+ <=> H2O + S-Dihydroorotate  (cytosol)
   Genes: mct:MCR_1331 or mct:MCR_0406

4. (S)-Dihydroorotate:Nad+ Oxidoreductase (rxn01361_c), EC 1.3.1.14, 1.3.3.2
   S-Dihydroorotate + NAD <=> Orotate + NADH + H+  (cytosol)
   Genes: muz:H4N58_09110 or lmal:LM596_04205

5. (S)-dihydroorotate:quinone oxidoreductase (rxn31423_c), EC 1.3.5.2
   Chinone + S-Dihydroorotate <=> Quinol + Orotate  (cytosol)
   Genes: mct:MCR_0923

6. OPRT (rxn38243_c), EC 2.4.2.10
   Orotidylic acid + PPi + H+ <=> PRPP + Orotate  (cytosol)
   Genes: mct:MCR_0278

7. UMP diphosphorylase (rxn29942_c), EC 2.4.2.9
   Uracil + PRPP => PPi + H+ + UMP  (cytosol)
   Genes: mct:MCR_1718

8. Rxnqt-4150 (rxn31059_c), EC 3.1.3.5
   H2O + UMP => Uridine + Phosphate  (cytosol)
   Genes: csh:Closa_3590 or mct:MCR_0316 or bana:BARAN1_0251

9. Ump Kinase (rxn32095_c), EC 2.7.4.14, 2.7.4.22, 2.7.4.4
   ATP + H+ + UMP <=> ADP + UDP  (cytosol)
   Genes: mct:MCR_0867 or mct:MCR_0539

10. 5'-Nucleotidase (Dcmp) (rxn29952_c), EC 3.1.3.-, 3.1.3.5
   dCMP + H2O => Deoxycytidine + Phosphate  (cytosol)
   Genes: csh:Closa_3590 or mct:MCR_0316 or bana:BARAN1_0251

11. Cytidine-5'-Monophosphate Phosphohydrolase (rxn32982_c), EC 3.1.3.5, 3.1.3.91
   CMP + H2O => Cytidine + Phosphate  (cytosol)
   Genes: csh:Closa_3590 or mct:MCR_0316 or bana:BARAN1_0251

12. P1,P4-Bis(5'-Uridyl)-Tetraphosphate Uridylohydrolase (rxn00714_c), EC 3.6.1.17
   UppppU + H2O => UTP + H+ + UMP  (cytosol)
   Genes: spiu:SPICUR_01430

13. CTP synthase (rxn33242_c), EC 6.3.4.2
   H2O + ATP + L-Glutamine + UTP => CTP + ADP + Phosphate + L-Glutamate + 2 H+  (cytosol)
   Genes: mct:MCR_1319 or hhm:BN341_18130

14. Ctp Diphosphohydrolase (Diphosphate-Forming) (rxn00367_c), EC 3.6.1.-, 3.6.1.65, 3.6.1.8
   CTP + H2O => PPi + CMP + 2 H+  (cytosol)
   Genes: mcat:MC25239_01746 or hco:LOKO_01610

15. ATP:CDP phosphotransferase (rxn32981_c), EC 2.7.4.6
   ATP + CDP <=> ADP + CTP  (cytosol)
   Genes: mct:MCR_0831

16. CTP aminohydrolase (rxn00407_c), EC 3.5.4.13
   H2O + CTP + H+ <=> NH3 + UTP  (cytosol)
   Genes: mct:MCR_1253

17. Utp:Ammonia Ligase (Adp-Forming) (rxn32058_c), EC 6.3.4.2
   ATP + NH3 + UTP => ADP + Phosphate + CTP + 2 H+  (cytosol)
   Genes: mct:MCR_1319 or hhm:BN341_18130

18. Uridine triphosphate pyrophosphohydrolase (rxn00463_c), EC 3.6.1.19, 3.6.1.8
   H2O + UTP => PPi + 2 H+ + UMP  (cytosol)
   Genes: mcat:MC25239_01746 or hco:LOKO_01610

19. ATP:UDP phosphotransferase (rxn33550_c), EC 2.7.4.6
   ATP + UDP <=> ADP + UTP  (cytosol)
   Genes: mct:MCR_0831

20. Udpglucose Pyrophosphohydrolase (rxn29978_c), EC 3.6.1.45, 3.6.1.8, 3.6.1.9
   H2O + UDP-glucose => 2 H+ + Glucose-1-phosphate + UMP  (cytosol)
   Genes: mcat:MC25239_01746 or hco:LOKO_01610

21. Uracil,Fmnh2:Oxygen Oxidoreductase (Uracil Hydroxylating, Ring-Opening) (rxn16776_c), EC 1.14.99.46
   FMNH2 + O2 + Uracil => (2Z)-3-(carbamoylamino)prop-2-eneperoxoic acid + FMN  (cytosol)
   Genes: mct:MCR_1466

22. Atp:2'-Deoxy-5-Hydroxymethylcytidine-5'-Diphosphate Phosphotransferase (rxn00107_c), EC 2.7.4.6
   2'-Deoxy-5-hydroxymethylcytidine-5'-diphosphate + ATP <=> 2'-Deoxy-5-hydroxymethylcytidine-5'-triphosphate + ADP  (cytosol)
   Genes: mct:MCR_0831

23. ODCase (rxn38244_c), EC 4.1.1.23
   H+ + Orotidylic acid => CO2 + UMP  (cytosol)
   Genes: mct:MCR_0871

24. Cytidine-5'-Monophosphate Phosphoribohydrolase (rxn15049_c), EC 3.2.2.10
   H2O + CMP <=> Cytosine + alpha-D-Ribose 5-phosphate  (cytosol)
   Genes: mej:Q7A_599

25. 3-Hydroxypropionate:Nadp+ Oxidoreductase (rxn16149_c), EC 1.1.1.-, 1.1.1.298
   Hydracrylic acid + NADP <=> 3-Oxopropanoate + NADPH + H+  (cytosol)
   Genes: lok:Loa_02425

26. Cytidylate Kinase (rxn27766_c), EC 2.7.4.14, 2.7.4.25
   ATP + CMP + H+ <=> ADP + CDP  (cytosol)
   Genes: mct:MCR_0867

27. 2'-Deoxycytidine diphosphate:oxidized-thioredoxin 2'-oxidoreductase (rxn30430_c), EC 1.17.4.1
   CDP + trdrd <=> dCDP + H2O + trdox  (cytosol)
   Genes: mct:MCR_0898 or mct:MCR_0846

28. Dcdp Phosphotransferase (rxn32308_c), EC 2.7.4.6
   ATP + dCDP <=> dCTP + ADP  (cytosol)
   Genes: mct:MCR_0831

29. Dctp Deaminase (rxn32567_c), EC 3.5.4.13
   H2O + H+ + dCTP <=> NH3 + dUTP  (cytosol)
   Genes: mct:MCR_1253

30. Dutp Pyrophosphatase (rxn32257_c), EC 3.6.1.19, 3.6.1.23
   dUTP + H2O => PPi + 2 H+ + dUMP  (cytosol)
   Genes: mct:MCR_1268 or mct:MCR_0086 or gct:GC56T3_0826

31. 5'-Nucleotidase (Dump) (rxn29956_c), EC 3.1.3.5
   dUMP + H2O => Deoxyuridine + Phosphate  (cytosol)
   Genes: csh:Closa_3590 or mct:MCR_0316 or bana:BARAN1_0251

32. 5,10-Methylenetetrahydrofolate:dUMP C-methyltransferase (rxn32556_c), EC 2.1.1.45
   5-10-Methylenetetrahydrofolate + dUMP => dTMP + Dihydrofolate  (cytosol)
   Genes: mct:MCR_1491

33. 5'-nucleotidase (dTMP) (rxn29955_c), EC 3.1.3.35, 3.1.3.5
   dTMP + H2O => Thymidine + Phosphate  (cytosol)
   Genes: csh:Closa_3590 or mct:MCR_0316 or bana:BARAN1_0251

34. Thymidylate Kinase (rxn33672_c), EC 2.7.4.12, 2.7.4.13, 2.7.4.9
   ATP + H+ + dTMP <=> ADP + dTDP  (cytosol)
   Genes: mct:MCR_0237

35. Dtdp Phosphotransferase (rxn32898_c), EC 2.7.4.6
   dTDP + ATP <=> TTP + ADP  (cytosol)
   Genes: mct:MCR_0831

36. ATP:dUMP phosphotransferase (rxn30447_c), EC 2.7.4.4, 2.7.4.9
   ATP + H+ + dUMP <=> ADP + dUDP  (cytosol)
   Genes: mct:MCR_0237

37. 2'-Deoxyuridine 5'-diphosphate:oxidized-thioredoxin (rxn30431_c), EC 1.17.4.1
   UDP + trdrd <=> dUDP + H2O + trdox  (cytosol)
   Genes: mct:MCR_0898 or mct:MCR_0846

38. Dudp Phosphotransferase (rxn33340_c), EC 2.7.4.6
   ATP + dUDP <=> ADP + dUTP  (cytosol)
   Genes: mct:MCR_0831

39. Thioredoxin Reductase (Nadph) (rxn32758_c), EC 1.6.4.5, 1.8.1.9
   trdox + NADPH + H+ <=> trdrd + NADP  (cytosol)
   Genes: tsm:ASU32_13775 or nat:NJ7G_1520 or sfu:Sfum_3874 or ipo:Ilyop_2474 or mct:MCR_0230

40. Cytidylate Kinase (rxn28376_c), EC 2.7.4.14, 2.7.4.25
   ATP + H+ + dCMP <=> ADP + dCDP  (cytosol)
   Genes: mct:MCR_0867

Genes: haxi:HAALTHF_04080n, mct:MCR_1119, mct:MCR_1126, tsm:ASU32_13775, nat:NJ7G_1520, sfu:Sfum_3874, ipo:Ilyop_2474, mct:MCR_0230, csh:Closa_3590, mct:MCR_0316, bana:BARAN1_0251, spiu:SPICUR_01430, mct:MCR_0898, mct:MCR_0846, muz:H4N58_09110, lmal:LM596_04205, mct:MCR_0923, mct:MCR_0278, mct:MCR_1319, hhm:BN341_18130, mct:MCR_1268, mct:MCR_0086, gct:GC56T3_0826, mct:MCR_1718, mcat:MC25239_01746, hco:LOKO_01610, mct:MCR_1331, mct:MCR_0406, mct:MCR_1466, mct:MCR_0831, mct:MCR_1491, mct:MCR_0871, mej:Q7A_599, lok:Loa_02425, mct:MCR_1253, mct:MCR_0404, mct:MCR_0237, mct:MCR_0867, mct:MCR_0539